Carotenoid biosynthesis in an organism or community that the file does not name
Subsystem of FSW8-bin-2_model_KBase_model (celawson87/reverseEcology), a genome-scale metabolic model of an organism or community that the file does not name. It holds 5 reactions and 2 genes.
The model file names no subsystems; reactions are grouped by the subsystem or pathway that their identifiers have in BiGG, VMH, KEGG or MetaCyc, so a group may be only a fragment of its pathway.

- 2 Geranylgeranyl diphosphate -> PPi + H+ + Prephytoene diphosphate in the cytosol_0. Geranylgeranyl diphosphate geranylgeranyl diphosphate geranylgeranyltransferase (EC 2.5.1.32, 2.5.1.99), encoded by FSW8-bin-2.genome.CDS.1625.
- Prephytoene diphosphate -> PPi + H+ + 15-cis-Phytoene in the cytosol_0. prephytoene diphosphate geranylgeranyl diphosphate geranylgeranyltransferase (EC 2.5.1.32), encoded by FSW8-bin-2.genome.CDS.1625.
- Prephytoene diphosphate -> PPi + H+ + Phytoene in the cytosol_0. prephytoene diphosphate geranylgeranyl diphosphate geranylgeranyltransferase (EC 2.5.1.32), encoded by FSW8-bin-2.genome.CDS.1625.
- Violaxanthin <-> Neoxanthin in the cytosol_0. violaxanthin-neoxanthin isomerase (epoxide-opening) (EC 5.3.99.9), encoded by FSW8-bin-2.genome.CDS.2638.
- 9'-cis-Neoxanthin <-> 9-cis-Violaxanthin in the cytosol_0. violaxanthin neoxanthin isomerase epoxide opening (EC 5.3.99.9), encoded by FSW8-bin-2.genome.CDS.2638.

Genes: FSW8-bin-2.genome.CDS.1625, FSW8-bin-2.genome.CDS.2638